762211.0 (lanl/friendlyNets): Butanoate metabolism
Organism: Bifidobacterium stellenboschense
3 reactions and 6 genes.
The model file names no subsystems; reactions are grouped by the subsystem or pathway that their identifiers have in BiGG, VMH, KEGG or MetaCyc, so a group may be only a fragment of its pathway.

1. 4-Hydroxybutanoate:NAD+ oxidoreductase, EC 1.1.1.61, 1.2.1.16
   4-Hydroxybutanoate + NAD <=> NADH + H+ + 4-Oxobutanoate  (cytosol)
   Genes: KFI92084.1

2. Acetoacetate:CoA ligase (AMP-forming), EC 6.2.1.16
   ATP + CoA + Acetoacetate => PPi + AMP + H+ + Acetoacetyl-CoA  (cytosol)
   Genes: KFJ01214.1 or KFI92578.1 or KFJ01215.1 or KFI97390.1

3. (S)-2-Hydroxy-2-methyl-3-oxobutanoate carboxy-lyase, EC 4.1.1.5
   (2S)-2-hydroxy-2-methyl-3-oxobutanoate + H+ => (-)-acetoin + CO2  (cytosol)
   Genes: KFI98038.1